One subsystem of Mada85 (Talon-Jost/SynCom), a genome-scale metabolic model of an organism or community that the file does not name: 5 reactions and 2 genes.

1. rxn04674, EC 2.1.1.163
   S-Adenosyl-L-methionine + Demethylphylloquinone -> H+ + S-Adenosyl-homocysteine + Vitamin K1  (cytosol)
   Genes: gnl_DSMZ_unitig_0_quiver_consensus_454181_454867

2. 1,4-dihydroxy-2-naphthoate octaprenyltransferase, EC 2.5.1.74
   1-4-Dihydroxy-2-naphthoate + Farnesylfarnesylgeraniol -> PPi + CO2 + 2-Demethylmenaquinol 8  (cytosol)
   Genes: gnl_DSMZ_unitig_0_quiver_consensus_442107_441280

3. S-adenosylmethione:2-demthylmenaquinole methyltransferase (menaquinone 8), EC 2.1.1.163
   S-Adenosyl-L-methionine + 2-Demethylmenaquinol 8 -> H+ + S-Adenosyl-homocysteine + Menaquinol 8  (cytosol)
   Genes: gnl_DSMZ_unitig_0_quiver_consensus_454181_454867

4. 1-4-dihydroxy-2-naphthoate-hexaprenyltransferase, EC 2.5.1.74
   1-4-Dihydroxy-2-naphthoate + all-trans-Hexaprenyl diphosphate -> PPi + CO2 + 2-[(2E,6E,10E,14E,18E)-3,7,11,15,19,23-hexamethyltetracosa-2,6,10,14,18,22-hexaen-1-yl]naphthalene-1,4-diol  (cytosol)
   Genes: gnl_DSMZ_unitig_0_quiver_consensus_442107_441280

5. RXN-9220, EC 2.1.1.163
   S-Adenosyl-L-methionine + 2-[(2E,6E,10E,14E,18E)-3,7,11,15,19,23-hexamethyltetracosa-2,6,10,14,18,22-hexaen-1-yl]naphthalene-1,4-diol -> H+ + S-Adenosyl-homocysteine + Menaquinol6  (cytosol)
   Genes: gnl_DSMZ_unitig_0_quiver_consensus_454181_454867

Subsystem: menaquinol-7 biosynthesis